pyruvate fermentation to butanol I in an organism or community that the file does not name
Subsystem of 2_gapfilling_blastp (AuReMe/MeneVal), a genome-scale metabolic model of an organism or community that the file does not name. It holds 4 reactions and 9 genes.

1. pyruvate oxidoreductase (PYRUFLAVREDUCT-RXN)
   2 an oxidized ferredoxin [iron-sulfur] cluster + pyruvate + CoA <-> acetyl-CoA + CO2 + 2 a reduced ferredoxin [iron-sulfur] cluster + H+  (cytosol)
   Genes: c1127

2. Probable acetyl-CoA acetyltransferase (ACETYL-COA-ACETYLTRANSFER-RXN)
   2 acetyl-CoA <-> CoA + acetoacetyl-CoA  (cytosol)
   Genes: (c4792) or (c3441) or (c2887) or (c2767)

3. (S)-3-Hydroxybutanoyl-CoA:NAD+ oxidoreductase (RXN-11662)
   (S)-3-hydroxybutanoyl-CoA + NAD+ <-> acetoacetyl-CoA + NADH + H+  (cytosol)
   Genes: (c2886) or (c4793) or (c2467)

4. (S)-3-hydroxybutanoyl-CoA dehydrogenase (RXN-11667)
   (S)-3-hydroxybutanoyl-CoA <-> H2O + crotonyl-CoA  (cytosol)
   Genes: (c2886) or (c5023)